Transport, Inner Membrane in Escherichia coli str. K-12 substr. MG1655 (part 2 of 2)
Subsystem of galanaerobicNO3 (SBRG/MetPath), a genome-scale metabolic model of Escherichia coli str. K-12 substr. MG1655. It holds 332 reactions and 248 genes.

- Myo-Inositol [periplasm] + Sodium [periplasm] -> Myo-Inositol [cytosol] + Sodium [cytosol]. Na+/myo-inositol symporter (periplasm), encoded by yidK [b3679].
- H+ [periplasm] + Inosine [periplasm] -> H+ [cytosol] + Inosine [cytosol]. Inosine transport in via proton symport (periplasm), encoded by nupG [b2964].
- H+ [periplasm] + Inosine [periplasm] <-> H+ [cytosol] + Inosine [cytosol]. Inosine transport in via proton symport (periplasm), encoded by xapB [b2406].
- ATP [cytosol] + H2O [cytosol] + Isethionic acid [periplasm] -> ADP [cytosol] + H+ [cytosol] + Isethionic acid [cytosol] + Phosphate [cytosol]. Isethionate transport via ABC system (periplasm), encoded by (tauA [b0365] and tauB [b0366] and tauC [b0367]) or (ssuA [b0936] and ssuB [b0933] and ssuC [b0934]).
- ATP [cytosol] + H2O [cytosol] + KDO(2)-lipid IV(A) [cytosol] -> ADP [cytosol] + H+ [cytosol] + Phosphate [cytosol] + KDO(2)-lipid IV(A) [periplasm]. KDO(2)-lipid IV A transport via ABC system (periplasm), encoded by msbA [b0914].
- H+ [periplasm] + L-Lactate [periplasm] <-> H+ [cytosol] + L-Lactate [cytosol]. L-lactate reversible transport via proton symport (periplasm), encoded by lldP [b3603] or glcA [b2975].
- L-alanine-D-glutamate [periplasm] + H+ [periplasm] -> L-alanine-D-glutamate [cytosol] + H+ [cytosol]. L-alanyl-D-glutamate transport in via proton symport (periplasm), encoded by dtpA [b1634] or dtpB [b3496] or dtpC [b4130] or dtpD [b0709].
- L-alanine-L-glutamate [periplasm] + H+ [periplasm] -> L-alanine-L-glutamate [cytosol] + H+ [cytosol]. L-alanyl-L-glutamate transport in via proton symport (periplasm), encoded by dtpA [b1634] or dtpB [b3496] or dtpC [b4130] or dtpD [b0709].
- ATP [cytosol] + H2O [cytosol] + L-Leucine [periplasm] -> ADP [cytosol] + H+ [cytosol] + L-Leucine [cytosol] + Phosphate [cytosol]. L-leucine transport via ABC system (periplasm), encoded by (livF [b3454] and livG [b3455] and livH [b3457] and livJ [b3460] and livM [b3456]) or (livF [b3454] and livG [b3455] and livH [b3457] and livK [b3458] and livM [b3456]).
- H+ [periplasm] + L-Leucine [periplasm] <-> H+ [cytosol] + L-Leucine [cytosol]. L-leucine reversible transport via proton symport (periplasm), encoded by brnQ [b0401].
- H+ [periplasm] + Lipoate [periplasm] -> H+ [cytosol] + Lipoate [cytosol]. Lipoate transport via proton symport (periplasm), no gene assigned.
- H+ [periplasm] + L-Lyxose [periplasm] -> H+ [cytosol] + L-Lyxose [cytosol]. L-Lyxose transport via proton symport (periplasm), encoded by rhaT [b3907].
- 2 H+ [periplasm] + D-Malate [periplasm] -> 2 H+ [cytosol] + D-Malate [cytosol]. D-Malate transport via proton symport (2 H) (periplasm), encoded by dctA [b3528].
- ATP [cytosol] + H2O [cytosol] + Maltohexaose [periplasm] -> ADP [cytosol] + H+ [cytosol] + Maltohexaose [cytosol] + Phosphate [cytosol]. Maltohexaose transport via ABC system (periplasm), encoded by malE [b4034] and malF [b4033] and malG [b4032] and malK [b4035].
- ATP [cytosol] + H2O [cytosol] + Maltopentaose [periplasm] -> ADP [cytosol] + H+ [cytosol] + Maltopentaose [cytosol] + Phosphate [cytosol]. Maltopentaose transport via ABC system (periplasm), encoded by malE [b4034] and malF [b4033] and malG [b4032] and malK [b4035].
- ATP [cytosol] + H2O [cytosol] + Maltotriose [periplasm] -> ADP [cytosol] + H+ [cytosol] + Maltotriose [cytosol] + Phosphate [cytosol]. Maltotriose transport via ABC system (periplasm) (EC 3.6.3), encoded by malE [b4034] and malF [b4033] and malG [b4032] and malK [b4035].
- ATP [cytosol] + H2O [cytosol] + Maltotetraose [periplasm] -> ADP [cytosol] + H+ [cytosol] + Maltotetraose [cytosol] + Phosphate [cytosol]. Maltotetraose transport via ABC system (periplasm) (EC 3.6.3), encoded by malE [b4034] and malF [b4033] and malG [b4032] and malK [b4035].
- ATP [cytosol] + H2O [cytosol] + Maltose [periplasm] -> ADP [cytosol] + H+ [cytosol] + Maltose [cytosol] + Phosphate [cytosol]. Maltose transport via ABC system (periplasm) (EC 3.6.3.19), encoded by malE [b4034] and malF [b4033] and malG [b4032] and malK [b4035].
- Phosphoenolpyruvate [cytosol] + Maltose [periplasm] -> Maltose 6'-phosphate [cytosol] + Pyruvate [cytosol]. Maltose transport via PEP:Pyr PTS (periplasm), encoded by crr [b2417] and malX [b1621] and ptsH [b2415] and ptsI [b2416].
- 2 Phosphate [cytosol] + D-Mannose 6-phosphate [periplasm] -> D-Mannose 6-phosphate [cytosol] + 2 Phosphate [periplasm]. Mannose-6-phosphate transport via phosphate antiport (periplasm), encoded by uhpT [b3666].
- Phosphoenolpyruvate [cytosol] + 2(alpha-D-Mannosyl)-D-glycerate [periplasm] -> 2(alpha-D-Mannosyl-6-phosphate)-D-glycerate [cytosol] + Pyruvate [cytosol]. 2-O-alpha-mannosyl-D-glycerate transport via PEP:Pyr PTS (periplasm), encoded by mngA [b0731] and ptsH [b2415] and ptsI [b2416].
- Phosphoenolpyruvate [cytosol] + D-Mannose [periplasm] -> D-Mannose 6-phosphate [cytosol] + Pyruvate [cytosol]. D-mannose transport via PEP:Pyr PTS (periplasm), encoded by manX [b1817] and manY [b1818] and manZ [b1819] and ptsH [b2415] and ptsI [b2416].
- Methanol [periplasm] <-> Methanol [cytosol]. Methanol reversible transport via diffusion (periplasm), spontaneous (no gene).
- ATP [cytosol] + H2O [cytosol] + D-Methionine [periplasm] -> ADP [cytosol] + H+ [cytosol] + D-Methionine [cytosol] + Phosphate [cytosol]. D-methionine transport via ABC system (periplasm), encoded by metI [b0198] and metN [b0199] and metQ [b0197].
- ATP [cytosol] + H2O [cytosol] + L-Methionine Sulfoxide [periplasm] -> ADP [cytosol] + H+ [cytosol] + L-Methionine Sulfoxide [cytosol] + Phosphate [cytosol]. L-methionine S-oxide transport via ABC system (periplasm), no gene assigned.
- ATP [cytosol] + H2O [cytosol] + L-methionine-R-sulfoxide [periplasm] -> ADP [cytosol] + H+ [cytosol] + L-methionine-R-sulfoxide [cytosol] + Phosphate [cytosol]. L-methionine R-oxide transport via ABC system (periplasm), no gene assigned.
- ATP [cytosol] + H2O [cytosol] + L-Methionine [periplasm] -> ADP [cytosol] + H+ [cytosol] + L-Methionine [cytosol] + Phosphate [cytosol]. L-methionine transport via ABC system (periplasm), encoded by metI [b0198] and metN [b0199] and metQ [b0197].
- H+ [periplasm] + S-Methyl-L-methionine [periplasm] -> H+ [cytosol] + S-Methyl-L-methionine [cytosol]. S-methylmethionine permease (periplasm), encoded by mmuP [b0260].
- Phosphoenolpyruvate [cytosol] + D-Mannitol [periplasm] -> D-Mannitol 1-phosphate [cytosol] + Pyruvate [cytosol]. Mannitol transport via PEP:Pyr PTS (periplasm), encoded by mtlA [b3599] and ptsH [b2415] and ptsI [b2416].
- H+ [periplasm] + Mn2+ [periplasm] -> H+ [cytosol] + Mn2+ [cytosol]. Manganese (Mn+2) transport in via proton symport (periplasm), encoded by mntH [b2392].
- ATP [cytosol] + H2O [cytosol] + Methanesulfonate [periplasm] -> ADP [cytosol] + H+ [cytosol] + Methanesulfonate [cytosol] + Phosphate [cytosol]. Methanesulfonate transport via ABC system (periplasm), encoded by ssuA [b0936] and ssuB [b0933] and ssuC [b0934].
- Nicotinate [periplasm] -> Nicotinate [cytosol]. Nicotinic acid uptake (periplasm), no gene assigned.
- NMN [periplasm] -> NMN [cytosol]. NMN permease (periplasm), encoded by pnuC [b0751].
- H2O [cytosol] + NMN [periplasm] -> H+ [cytosol] + Nicotinamide [cytosol] + Alpha-D-Ribose 5-phosphate [cytosol]. NMN transport via NMN glycohydrolase (periplasm) (EC 3.2.2.14), no gene assigned.
- 2 H+ [periplasm] + Orotate [periplasm] -> 2 H+ [cytosol] + Orotate [cytosol]. Orotate transport via proton symport (2 H) (periplasm), encoded by dctA [b3528].
- ATP [cytosol] + H2O [cytosol] + 1,2-didodecanoyl-sn-glycerol 3-phosphate [cytosol] -> ADP [cytosol] + H+ [cytosol] + Phosphate [cytosol] + 1,2-didodecanoyl-sn-glycerol 3-phosphate [periplasm]. Phosphatidate transport via ABC system (n-C12:0, periplasm), encoded by msbA [b0914].
- ATP [cytosol] + H2O [cytosol] + 1,2-ditetradecanoyl-sn-glycerol 3-phosphate [cytosol] -> ADP [cytosol] + H+ [cytosol] + Phosphate [cytosol] + 1,2-ditetradecanoyl-sn-glycerol 3-phosphate [periplasm]. Phosphatidate transport via ABC system (n-C14:0, periplasm), encoded by msbA [b0914].
- ATP [cytosol] + H2O [cytosol] + 1,2-ditetradec-7-enoyl-sn-glycerol 3-phosphate [cytosol] -> ADP [cytosol] + H+ [cytosol] + Phosphate [cytosol] + 1,2-ditetradec-7-enoyl-sn-glycerol 3-phosphate [periplasm]. Phosphatidate transport via ABC system (n-C14:1, periplasm), encoded by msbA [b0914].
- ATP [cytosol] + H2O [cytosol] + 1,2-dihexadecanoyl-sn-glycerol 3-phosphate [cytosol] -> ADP [cytosol] + H+ [cytosol] + Phosphate [cytosol] + 1,2-dihexadecanoyl-sn-glycerol 3-phosphate [periplasm]. Phosphatidate transport via ABC system (n-C16:0, periplasm), encoded by msbA [b0914].
- ATP [cytosol] + H2O [cytosol] + 1,2-dihexadec-9-enoyl-sn-glycerol 3-phosphate [cytosol] -> ADP [cytosol] + H+ [cytosol] + Phosphate [cytosol] + 1,2-dihexadec-9-enoyl-sn-glycerol 3-phosphate [periplasm]. Phosphatidate transport via ABC system (n-C16:1, periplasm), encoded by msbA [b0914].
- ATP [cytosol] + H2O [cytosol] + 1,2-dioctadecanoyl-sn-glycerol 3-phosphate [cytosol] -> ADP [cytosol] + H+ [cytosol] + Phosphate [cytosol] + 1,2-dioctadecanoyl-sn-glycerol 3-phosphate [periplasm]. Phosphatidate transport via ABC system (n-C18:0, periplasm), encoded by msbA [b0914].
- ATP [cytosol] + H2O [cytosol] + 1,2-dioctadec-11-enoyl-sn-glycerol 3-phosphate [cytosol] -> ADP [cytosol] + H+ [cytosol] + Phosphate [cytosol] + 1,2-dioctadec-11-enoyl-sn-glycerol 3-phosphate [periplasm]. Phosphatidate transport via ABC system (n-C18:1, periplasm), encoded by msbA [b0914].
- H+ [periplasm] + Phenylacetaldehyde [periplasm] <-> H+ [cytosol] + Phenylacetaldehyde [cytosol]. Phenylacetaldehyde reversible transport via proton symport (periplasm), no gene assigned.
- ATP [cytosol] + H2O [cytosol] + Phosphatidylethanolamine (didodecanoyl, n-C12:0) [cytosol] -> ADP [cytosol] + H+ [cytosol] + Phosphate [cytosol] + Phosphatidylethanolamine (didodecanoyl, n-C12:0) [periplasm]. Phosphatidylethanolamine transport via ABC system (n-C12:0, periplasm), encoded by msbA [b0914].
- ATP [cytosol] + H2O [cytosol] + Phosphatidylethanolamine (ditetradecanoyl, n-C14:0) [cytosol] -> ADP [cytosol] + H+ [cytosol] + Phosphate [cytosol] + Phosphatidylethanolamine (ditetradecanoyl, n-C14:0) [periplasm]. Phosphatidylethanolamine transport via ABC system (n-C14:0, periplasm), encoded by msbA [b0914].
- ATP [cytosol] + H2O [cytosol] + Phosphatidylethanolamine (ditetradec-7-enoyl, n-C14:1) [cytosol] -> ADP [cytosol] + H+ [cytosol] + Phosphate [cytosol] + Phosphatidylethanolamine (ditetradec-7-enoyl, n-C14:1) [periplasm]. Phosphatidylethanolamine transport via ABC system (n-C14:1, periplasm), encoded by msbA [b0914].
- ATP [cytosol] + H2O [cytosol] + Phosphatidylethanolamine (dihexadecanoyl, n-C16:0) [cytosol] -> ADP [cytosol] + H+ [cytosol] + Phosphate [cytosol] + Phosphatidylethanolamine (dihexadecanoyl, n-C16:0) [periplasm]. Phosphatidylethanolamine transport via ABC system (n-C16:0, periplasm), encoded by msbA [b0914].
- ATP [cytosol] + H2O [cytosol] + Phosphatidylethanolamine (dihexadec-9enoyl, n-C16:1) [cytosol] -> ADP [cytosol] + H+ [cytosol] + Phosphate [cytosol] + Phosphatidylethanolamine (dihexadec-9enoyl, n-C16:1) [periplasm]. Phosphatidylethanolamine transport via ABC system (n-C16:1, periplasm), encoded by msbA [b0914].
- ATP [cytosol] + H2O [cytosol] + Phosphatidylethanolamine (dioctadecanoyl, n-C18:0) [cytosol] -> ADP [cytosol] + H+ [cytosol] + Phosphate [cytosol] + Phosphatidylethanolamine (dioctadecanoyl, n-C18:0) [periplasm]. Phosphatidylethanolamine transport via ABC system (n-C18:0, periplasm), encoded by msbA [b0914].
- ATP [cytosol] + H2O [cytosol] + Phosphatidylethanolamine (dioctadec-11-enoyl, n-C18:1) [cytosol] -> ADP [cytosol] + H+ [cytosol] + Phosphate [cytosol] + Phosphatidylethanolamine (dioctadec-11-enoyl, n-C18:1) [periplasm]. Phosphatidylethanolamine transport via ABC system (n-C18:1, periplasm), encoded by msbA [b0914].
- ATP [cytosol] + H2O [cytosol] + Phosphatidylglycerol (didodecanoyl, n-C12:0) [cytosol] -> ADP [cytosol] + H+ [cytosol] + Phosphate [cytosol] + Phosphatidylglycerol (didodecanoyl, n-C12:0) [periplasm]. Phosphatidylglycerol transport via ABC system (n-C12:0, periplasm), encoded by msbA [b0914].
- ATP [cytosol] + H2O [cytosol] + Phosphatidylglycerol (ditetradecanoyl, n-C14:0) [cytosol] -> ADP [cytosol] + H+ [cytosol] + Phosphate [cytosol] + Phosphatidylglycerol (ditetradecanoyl, n-C14:0) [periplasm]. Phosphatidylglycerol transport via ABC system (n-C14:0, periplasm), encoded by msbA [b0914].
- ATP [cytosol] + H2O [cytosol] + Phosphatidylglycerol (ditetradec-7-enoyl, n-C14:1) [cytosol] -> ADP [cytosol] + H+ [cytosol] + Phosphate [cytosol] + Phosphatidylglycerol (ditetradec-7-enoyl, n-C14:1) [periplasm]. Phosphatidylglycerol transport via ABC system (n-C14:1, periplasm), encoded by msbA [b0914].
- ATP [cytosol] + H2O [cytosol] + Phosphatidylglycerol (dihexadecanoyl, n-C16:0) [cytosol] -> ADP [cytosol] + H+ [cytosol] + Phosphate [cytosol] + Phosphatidylglycerol (dihexadecanoyl, n-C16:0) [periplasm]. Phosphatidylglycerol transport via ABC system (n-C16:0, periplasm), encoded by msbA [b0914].
- ATP [cytosol] + H2O [cytosol] + Phosphatidylglycerol (dihexadec-9-enoyl, n-C16:1) [cytosol] -> ADP [cytosol] + H+ [cytosol] + Phosphate [cytosol] + Phosphatidylglycerol (dihexadec-9-enoyl, n-C16:1) [periplasm]. Phosphatidylglycerol transport via ABC system (n-C16:1, periplasm), encoded by msbA [b0914].
- ATP [cytosol] + H2O [cytosol] + Phosphatidylglycerol (dioctadecanoyl, n-C18:0) [cytosol] -> ADP [cytosol] + H+ [cytosol] + Phosphate [cytosol] + Phosphatidylglycerol (dioctadecanoyl, n-C18:0) [periplasm]. Phosphatidylglycerol transport via ABC system (n-C18:0, periplasm), encoded by msbA [b0914].
- ATP [cytosol] + H2O [cytosol] + Phosphatidylglycerol (dioctadec-11-enoyl, n-C18:1) [cytosol] -> ADP [cytosol] + H+ [cytosol] + Phosphate [cytosol] + Phosphatidylglycerol (dioctadec-11-enoyl, n-C18:1) [periplasm]. Phosphatidylglycerol transport via ABC system (n-C18:1, periplasm), encoded by msbA [b0914].
- ATP [cytosol] + H2O [cytosol] + Phosphatidylglycerophosphate (didodecanoyl, n-C12:0) [cytosol] -> ADP [cytosol] + H+ [cytosol] + Phosphate [cytosol] + Phosphatidylglycerophosphate (didodecanoyl, n-C12:0) [periplasm]. Phosphatidylglycerophosphate transport via ABC system (n-C12:0, periplasm), encoded by msbA [b0914].
- ATP [cytosol] + H2O [cytosol] + Phosphatidylglycerophosphate (ditetradecanoyl, n-C14:0) [cytosol] -> ADP [cytosol] + H+ [cytosol] + Phosphate [cytosol] + Phosphatidylglycerophosphate (ditetradecanoyl, n-C14:0) [periplasm]. Phosphatidylglycerophosphate transport via ABC system (n-C14:0, periplasm), encoded by msbA [b0914].
- ATP [cytosol] + H2O [cytosol] + Phosphatidylglycerophosphate (ditetradec-7-enoyl, n-C14:1) [cytosol] -> ADP [cytosol] + H+ [cytosol] + Phosphate [cytosol] + Phosphatidylglycerophosphate (ditetradec-7-enoyl, n-C14:1) [periplasm]. Phosphatidylglycerophosphate transport via ABC system (n-C14:1, periplasm), encoded by msbA [b0914].
- ATP [cytosol] + H2O [cytosol] + Phosphatidylglycerophosphate (dihexadecanoyl, n-C16:0) [cytosol] -> ADP [cytosol] + H+ [cytosol] + Phosphate [cytosol] + Phosphatidylglycerophosphate (dihexadecanoyl, n-C16:0) [periplasm]. Phosphatidylglycerophosphate transport via ABC system (n-C16:0, periplasm), encoded by msbA [b0914].
- ATP [cytosol] + H2O [cytosol] + Phosphatidylglycerophosphate (dihexadec-9-enoyl, n-C16:1) [cytosol] -> ADP [cytosol] + H+ [cytosol] + Phosphate [cytosol] + Phosphatidylglycerophosphate (dihexadec-9-enoyl, n-C16:1) [periplasm]. Phosphatidylglycerophosphate transport via ABC system (n-C16:1, periplasm), encoded by msbA [b0914].
- ATP [cytosol] + H2O [cytosol] + Phosphatidylglycerophosphate (dioctadecanoyl, n-C18:0) [cytosol] -> ADP [cytosol] + H+ [cytosol] + Phosphate [cytosol] + Phosphatidylglycerophosphate (dioctadecanoyl, n-C18:0) [periplasm]. Phosphatidylglycerophosphate transport via ABC system (n-C18:0, periplasm), encoded by msbA [b0914].
- ATP [cytosol] + H2O [cytosol] + Phosphatidylglycerophosphate (dioctadec-11-enoyl, n-C18:1) [cytosol] -> ADP [cytosol] + H+ [cytosol] + Phosphate [cytosol] + Phosphatidylglycerophosphate (dioctadec-11-enoyl, n-C18:1) [periplasm]. Phosphatidylglycerophosphate transport via ABC system (n-C18:1, periplasm), encoded by msbA [b0914].
- ATP [cytosol] + H2O [cytosol] + Protoheme [cytosol] -> ADP [cytosol] + H+ [cytosol] + Phosphate [cytosol] + Protoheme [periplasm]. Protoheme transport via ABC system (periplasm) (EC 3.6.3.41), encoded by ccmA [b2201] and ccmB [b2200] and ccmC [b2199] and ccmD [b2198] and ccmE [b2197].
- H+ [periplasm] + L-Phenylalanine [periplasm] <-> H+ [cytosol] + L-Phenylalanine [cytosol]. L-phenylalanine reversible transport via proton symport (periplasm), encoded by yddG [b1473] or aroP [b0112] or pheP [b0576].
- Sodium [periplasm] + (R)-Pantothenate [periplasm] -> Sodium [cytosol] + (R)-Pantothenate [cytosol]. Pantothenate sodium symporter (periplasm), encoded by panF [b3258].
- Propanal [cytosol] <-> Propanal [periplasm]. Propanal transport via channel (periplasm), no gene assigned.
- Sodium [periplasm] + Propionate (n-C3:0) [periplasm] -> Sodium [cytosol] + Propionate (n-C3:0) [cytosol]. Na+/Propionate symporter (periplasm), encoded by putP [b1015].
- H+ [periplasm] + Phenylpropanoate [periplasm] <-> H+ [cytosol] + Phenylpropanoate [cytosol]. 3-phenylpropionate transport via proton symport, reversible (periplasm), encoded by hcaT [b2536].
- ATP [cytosol] + H2O [cytosol] + L-Prolinylglycine [periplasm] -> ADP [cytosol] + H+ [cytosol] + Phosphate [cytosol] + L-Prolinylglycine [cytosol]. L-Prolinylglycine (Pro-Gly) transport via ABC system (periplasm), encoded by dppA [b3544] and dppB [b3543] and dppC [b3542] and dppD [b3541] and dppF [b3540].
- ATP [cytosol] + H2O [cytosol] + L-Proline [periplasm] -> ADP [cytosol] + H+ [cytosol] + Phosphate [cytosol] + L-Proline [cytosol]. L-proline transport via ABC system (periplasm), encoded by proV [b2677] and proW [b2678] and proX [b2679].
- H+ [periplasm] + L-Proline [periplasm] <-> H+ [cytosol] + L-Proline [cytosol]. L-proline reversible transport via proton symport (periplasm), encoded by proP [b4111].
- Sodium [periplasm] + L-Proline [periplasm] -> Sodium [cytosol] + L-Proline [cytosol]. Na+/Proline-L symporter (periplasm), encoded by putP [b1015].
- H+ [periplasm] + Psicoselysine [periplasm] -> H+ [cytosol] + Psicoselysine [cytosol]. Psicoselysine transport via proton symport (periplasm), encoded by frlA [b3370].
- ATP [cytosol] + H2O [cytosol] + Putrescine [periplasm] -> ADP [cytosol] + H+ [cytosol] + Phosphate [cytosol] + Putrescine [cytosol]. Putrescine transport via ABC system (periplasm) (EC 3.6.3.31), encoded by (potF [b0854] and potG [b0855] and potH [b0856] and potI [b0857]) or (potA [b1126] and potB [b1125] and potC [b1124] and potD [b1123]) or (ydcS [b1440] and ydcT [b1441] and ydcU [b1442] and ydcV [b1443]).
- Ornithine [cytosol] + Putrescine [periplasm] <-> Putrescine [cytosol] + Ornithine [periplasm]. Putrescine/ornithine antiporter (periplasm), encoded by potE [b0692].
- Ornithine [cytosol] + L-Arginine [periplasm] <-> L-Arginine [cytosol] + Ornithine [periplasm]. Arginine/ornithine antiporter (periplasm), encoded by ydgI [b1605].
- Agmatine [cytosol] + L-Arginine [periplasm] <-> L-Arginine [cytosol] + Agmatine [periplasm]. Arginine/agmatine antiport (periplasm), encoded by adiC [b4115].
- L-Arginine [cytosol] + H+ [periplasm] -> H+ [cytosol] + L-Arginine [periplasm]. L-arginine transport out via proton antiport (cytoplasm to periplasm), encoded by argO [b2923].
- ATP [cytosol] + H2O [cytosol] + L-Arginine [periplasm] -> ADP [cytosol] + L-Arginine [cytosol] + H+ [cytosol] + Phosphate [cytosol]. L-arginine transport via ABC system (periplasm) (EC 3.6.3.21), encoded by (argT [b2310] and hisM [b2307] and hisP [b2306] and hisQ [b2308]) or (artI [b0863] and artJ [b0860] and artM [b0861] and artP [b0864] and artQ [b0862]).
- ATP [cytosol] + H2O [cytosol] + Ornithine [periplasm] -> ADP [cytosol] + H+ [cytosol] + Ornithine [cytosol] + Phosphate [cytosol]. Ornithine transport via ABC system (periplasm) (EC 3.6.3.21), encoded by argT [b2310] and hisM [b2307] and hisP [b2306] and hisQ [b2308].
- H+ [periplasm] + Putrescine [periplasm] -> H+ [cytosol] + Putrescine [cytosol]. Putrescine transport in via proton symport, encoded by puuP [b1296] or potE [b0692].
- Pyridoxamine [periplasm] -> Pyridoxamine [cytosol]. Pyridoxamine import, no gene assigned.
- Pyridoxine [periplasm] -> Pyridoxine [cytosol]. Pyridoxine import, no gene assigned.
- Pyridoxal [periplasm] -> Pyridoxal [cytosol]. Pyridoxal import, no gene assigned.
- Quinate [periplasm] <-> Quinate [cytosol]. Quinate transport (periplasm), no gene assigned.
- ATP [cytosol] + H2O [cytosol] + D-Ribose [periplasm] -> ADP [cytosol] + H+ [cytosol] + Phosphate [cytosol] + D-Ribose [cytosol]. D-ribose transport via ABC system (periplasm) (EC 3.6.3.17), encoded by (yjfF [b4231] and ytfQ [b4227] and ytfR [b4485] and ytfT [b4230]) or (rbsA [b3749] and rbsB [b3751] and rbsC [b3750] and rbsD [b3748]) or (alsA [b4087] and alsB [b4088] and alsC [b4086]).
- H+ [periplasm] + L-Rhamnose [periplasm] -> H+ [cytosol] + L-Rhamnose [cytosol]. L-rhamnose transport via proton symport (periplasm), encoded by rhaT [b3907].
- Phosphoenolpyruvate [cytosol] + D-Sorbitol [periplasm] -> Pyruvate [cytosol] + D-Sorbitol 6-phosphate [cytosol]. D-sorbitol transport via PEP:Pyr PTS (periplasm), encoded by ptsH [b2415] and ptsI [b2416] and srlA [b2702] and srlB [b2704] and srlE [b2703].
- H+ [periplasm] + L-Serine [periplasm] <-> H+ [cytosol] + L-Serine [cytosol]. L-serine reversible transport via proton symport (periplasm), encoded by sdaC [b2796] or tdcC [b3116].
- Sodium [periplasm] + L-Serine [periplasm] -> Sodium [cytosol] + L-Serine [cytosol]. L-serine via sodium symport (periplasm), encoded by sstT [b3089].
- H+ [periplasm] + Shikimate [periplasm] -> H+ [cytosol] + Shikimate [cytosol]. Shikimate transport in via proton symport (periplasm), encoded by shiA [b1981].
- Phosphoenolpyruvate [cytosol] + Sucrose [periplasm] -> Pyruvate [cytosol] + Sucrose 6-phosphate [cytosol]. Sucrose transport via PEP:Pyr  (periplasm), encoded by crr [b2417] and murP [b2429] and ptsH [b2415] and ptsI [b2416].
- ATP [cytosol] + H2O [cytosol] + Sulfoacetate [periplasm] -> ADP [cytosol] + H+ [cytosol] + Phosphate [cytosol] + Sulfoacetate [cytosol]. Sulfoacetate transport via ABC system (periplasm), encoded by ssuA [b0936] and ssuB [b0933] and ssuC [b0934].
- 3 H+ [periplasm] + D-tartrate [periplasm] -> 3 H+ [cytosol] + D-tartrate [cytosol]. D-tartrate transport via proton symport (3 H) (periplasm), encoded by dcuB [b4123].
- ATP [cytosol] + H2O [cytosol] + Taurine [periplasm] -> ADP [cytosol] + H+ [cytosol] + Phosphate [cytosol] + Taurine [cytosol]. Taurine transport via ABC system (periplasm) (EC 3.6.3.36), encoded by tauA [b0365] and tauB [b0366] and tauC [b0367].
- Fused thiol:disulfide interchange protein (reduced) [cytosol] + Protein disulfide isomerase II (oxidized) [periplasm] -> Fused thiol:disulfide interchange protein (oxidized) [cytosol] + Protein disulfide isomerase II (reduced) [periplasm]. Thiol:disulfide reductase (DsbC), encoded by dsbC [b2893] and dsbD [b4136].
- Fused thiol:disulfide interchange protein (reduced) [cytosol] + Periplasmic disulfide isomerase/thiol-disulphide oxidase (oxidized) [periplasm] -> Fused thiol:disulfide interchange protein (oxidized) [cytosol] + Periplasmic disulfide isomerase/thiol-disulphide oxidase (reduced) [periplasm]. Thiol:disulfide reductase (DsbG), encoded by dsbD [b4136] and dsbG [b0604].
- H+ [periplasm] + Thymidine [periplasm] -> H+ [cytosol] + Thymidine [cytosol]. Thymidine transport in via proton symport (periplasm), encoded by nupC [b2393] or nupG [b2964].
- H+ [periplasm] + Thymidine [periplasm] <-> H+ [cytosol] + Thymidine [cytosol]. Thymidine transport in via proton symport (periplasm), encoded by xapB [b2406].
- ATP [cytosol] + H2O [cytosol] + Thiamin [periplasm] -> ADP [cytosol] + H+ [cytosol] + Phosphate [cytosol] + Thiamin [cytosol]. Thiamine transport via ABC system (periplasm), encoded by thiB [b0068] and thiP [b0067] and thiQ [b0066].
- Thymine [cytosol] + H+ [periplasm] -> H+ [cytosol] + Thymine [periplasm]. Thymine transport out via proton antiport (periplasm), no gene assigned.
- Phosphoenolpyruvate [cytosol] + Trehalose [periplasm] -> Pyruvate [cytosol] + Alpha,alpha'-Trehalose 6-phosphate [cytosol]. Trehalose transport via PEP:Pyr PTS (periplasm) (EC 2.7.1.69), encoded by crr [b2417] and ptsH [b2415] and ptsI [b2416] and treB [b4240].
- H+ [periplasm] + L-Tryptophan [periplasm] <-> H+ [cytosol] + L-Tryptophan [cytosol]. L-tryptophan reversible transport via proton symport (periplasm), encoded by mtr [b3161] or tnaB [b3709] or yddG [b1473] or aroP [b0112].
- H+ [periplasm] + L-Tyrosine [periplasm] <-> H+ [cytosol] + L-Tyrosine [cytosol]. L-tyrosine reversible transport via proton symport (periplasm), encoded by yddG [b1473] or tyrP [b1907] or aroP [b0112] or pheP [b0576].
- H+ [periplasm] + Uracil [periplasm] -> H+ [cytosol] + Uracil [cytosol]. Uracil transport in via proton symport (periplasm), encoded by uraA [b2497].
- H+ [periplasm] + Uracil [periplasm] <-> H+ [cytosol] + Uracil [cytosol]. Uracil transport in via proton symport (periplasm), encoded by rutG [b1006].
- Urea [periplasm] <-> Urea [cytosol]. Urea transport via facilitate diffusion (periplasm), encoded by glpF [b3927].
- H+ [periplasm] + Uridine [periplasm] -> H+ [cytosol] + Uridine [cytosol]. Uridine transport in via proton symport (periplasm), encoded by nupC [b2393] or nupG [b2964].
- H+ [periplasm] + Uridine [periplasm] <-> H+ [cytosol] + Uridine [cytosol]. Uridine transport in via proton symport (periplasm), encoded by xapB [b2406].
- ATP [cytosol] + H2O [cytosol] + L-Valine [periplasm] -> ADP [cytosol] + H+ [cytosol] + Phosphate [cytosol] + L-Valine [cytosol]. L-valine transport via ABC system (periplasm), encoded by livF [b3454] and livG [b3455] and livH [b3457] and livJ [b3460] and livM [b3456].
- H+ [periplasm] + L-Valine [periplasm] <-> H+ [cytosol] + L-Valine [cytosol]. L-valine reversible transport via proton symport (periplasm), encoded by brnQ [b0401] or (ygaH [b2683] and ygaZ [b2682]).
- H+ [periplasm] + Xanthine [periplasm] -> H+ [cytosol] + Xanthine [cytosol]. Xanthine transport in via proton symport (periplasm), encoded by xanP [b3654] or xanQ [b2882].
- Xanthine [periplasm] <-> Xanthine [cytosol]. Xanthine reversible transport (periplasm), no gene assigned.
- H+ [periplasm] + Xanthosine [periplasm] <-> H+ [cytosol] + Xanthosine [cytosol]. Xanthosine transport via proton symport (periplasm), encoded by xapB [b2406].
- H+ [periplasm] + L-Xylulose [periplasm] -> H+ [cytosol] + L-Xylulose [cytosol]. L-xylulose transport in via proton symport (periplasm), encoded by yiaM [b3577] and yiaN [b3578] and yiaO [b3579].
- ATP [cytosol] + H2O [cytosol] + D-Xylose [periplasm] -> ADP [cytosol] + H+ [cytosol] + Phosphate [cytosol] + D-Xylose [cytosol]. D-xylose transport via ABC system (periplasm), encoded by xylF [b3566] and xylG [b3567] and xylH [b3568].
- H+ [periplasm] + D-Xylose [periplasm] -> H+ [cytosol] + D-Xylose [cytosol]. D-xylose transport in via proton symport (periplasm), encoded by xylE [b4031].
- ATP [cytosol] + H2O [cytosol] + L-Arabinose [periplasm] -> ADP [cytosol] + L-Arabinose [cytosol] + H+ [cytosol] + Phosphate [cytosol]. L-arabinose transport via ABC system (periplasm) (EC 3.6.3.17), encoded by araF [b1901] and araG [b1900] and araH [b4460].
- L-Arabinose [periplasm] + H+ [periplasm] <-> L-Arabinose [cytosol] + H+ [cytosol]. L-arabinose transport via proton symport (periplasm), encoded by araE [b2841].
- L-Arabinose [cytosol] + H+ [periplasm] -> H+ [cytosol] + L-Arabinose [periplasm]. L-arabinose transport via proton antiport (periplasm), encoded by ydeA [b1528].
- 1,5-Diaminopentane [cytosol] + H+ [periplasm] + L-Lysine [periplasm] -> H+ [cytosol] + L-Lysine [cytosol] + 1,5-Diaminopentane [periplasm]. Lysine/Cadaverine antiporter (periplasm), encoded by cadB [b4132].
- L-Lysine [cytosol] + H+ [periplasm] -> H+ [cytosol] + L-Lysine [periplasm]. L-lysine transport out via proton antiport (cytoplasm to periplasm), encoded by argO [b2923].
- ATP [cytosol] + H2O [cytosol] + L-Lysine [periplasm] -> ADP [cytosol] + H+ [cytosol] + L-Lysine [cytosol] + Phosphate [cytosol]. L-lysine transport via ABC system (periplasm) (EC 3.6.3.21), encoded by argT [b2310] and hisM [b2307] and hisP [b2306] and hisQ [b2308].
- H+ [periplasm] + L-Lysine [periplasm] -> H+ [cytosol] + L-Lysine [cytosol]. L-lysine transport in via proton symport (periplasm), encoded by lysP [b2156].
- Citrate [cytosol] + H+ [periplasm] -> H+ [cytosol] + Citrate [periplasm]. Citrate transport out via proton antiport (periplasm), no gene assigned.
- Succinate [cytosol] + Citrate [periplasm] -> Citrate [cytosol] + Succinate [periplasm]. Citrate transport via succinate antiport (periplasm), encoded by citT [b0612].
- 2 H+ [periplasm] + Succinate [periplasm] -> 2 H+ [cytosol] + Succinate [cytosol]. Succinate transport via proton symport (2 H) (periplasm), encoded by dctA [b3528].
- Succinate [cytosol] + L-Aspartate [periplasm] -> L-Aspartate [cytosol] + Succinate [periplasm]. Succinate:aspartate antiporter (periplasm), encoded by dcuA [b4138] or dcuB [b4123] or dcuC [b0621]. Closed in the default model.
- 3 H+ [periplasm] + Succinate [periplasm] -> 3 H+ [cytosol] + Succinate [cytosol]. Succintate transport via proton symport (3 H) (periplasm), encoded by dcuB [b4123] or dcuA [b4138].
- Succinate [cytosol] + H+ [periplasm] -> H+ [cytosol] + Succinate [periplasm]. Succinate transport out via proton antiport (periplasm), no gene assigned.
- Succinate [cytosol] + L-tartrate [periplasm] <-> L-tartrate [cytosol] + Succinate [periplasm]. Tartrate/succinate antiporter (periplasm), encoded by ttdT [b3063].
- Succinate [cytosol] + Fumarate [periplasm] -> Fumarate [cytosol] + Succinate [periplasm]. Succinate:fumarate antiporter (periplasm), encoded by dcuB [b4123] or dcuC [b0621] or dcuA [b4138]. Closed in the default model.
- Succinate [cytosol] + L-Malate [periplasm] -> L-Malate [cytosol] + Succinate [periplasm]. Succinate:malate antiporter (periplasm), encoded by dcuA [b4138] or dcuB [b4123] or dcuC [b0621]. Closed in the default model.
- L-Malate [cytosol] + H+ [periplasm] -> H+ [cytosol] + L-Malate [periplasm]. L-malate transport out via proton antiport (periplasm), no gene assigned.
- 2 H+ [periplasm] + L-Malate [periplasm] -> 2 H+ [cytosol] + L-Malate [cytosol]. Malate transport via proton symport (2 H) (periplasm), encoded by dctA [b3528].
- 3 H+ [periplasm] + L-Malate [periplasm] -> 3 H+ [cytosol] + L-Malate [cytosol]. Malate transport via proton symport (3 H) (periplasm), encoded by dcuB [b4123] or dcuA [b4138].
- Succinate [cytosol] + D-tartrate [periplasm] -> D-tartrate [cytosol] + Succinate [periplasm]. Succinate:D-tartrate antiporter (periplasm), encoded by dcuB [b4123]. Closed in the default model.
- ATP [cytosol] + H2O [cytosol] + D-Carnitine [periplasm] -> ADP [cytosol] + D-Carnitine [cytosol] + H+ [cytosol] + Phosphate [cytosol]. D-carnitine transport via ABC system (periplasm), encoded by proV [b2677] and proW [b2678] and proX [b2679].
- D-Carnitine [periplasm] + H+ [periplasm] <-> D-Carnitine [cytosol] + H+ [cytosol]. D-carnitine outward transport (H+ antiport), encoded by proP [b4111].
- D-Carnitine [cytosol] + L-Carnitine [periplasm] -> L-Carnitine [cytosol] + D-Carnitine [periplasm]. L-carnitine/D-carnitine antiporter (periplasm), encoded by caiT [b0040].
- ATP [cytosol] + L-Cysteine [cytosol] + H2O [cytosol] -> ADP [cytosol] + H+ [cytosol] + Phosphate [cytosol] + L-Cysteine [periplasm]. L-cysteine export via ABC system (cytoplasm to periplasm) (EC 3.6.3.21), encoded by cydC [b0886] and cydD [b0887].
- ATP [cytosol] + H2O [cytosol] + L-Cysteine [periplasm] -> ADP [cytosol] + L-Cysteine [cytosol] + H+ [cytosol] + Phosphate [cytosol]. L-cysteine uptake via ABC system (periplasm) (EC 3.6.3.21), no gene assigned.
- L-Cysteine [cytosol] -> L-Cysteine [periplasm]. L-cysteine export via facilitated transport, encoded by eamB [b2578] or eamA [b1533].
- Formate [periplasm] + H+ [periplasm] -> Formate [cytosol] + H+ [cytosol]. Formate transport via proton symport (uptake only, periplasm), encoded by focA [b0904] or focB [b2492].
- Formate [cytosol] -> Formate [periplasm]. Formate transport via diffusion (cytoplasm to periplasm), encoded by focA [b0904] or focB [b2492].
- ATP [cytosol] + Reduced glutathione [cytosol] + H2O [cytosol] -> ADP [cytosol] + H+ [cytosol] + Phosphate [cytosol] + Reduced glutathione [periplasm]. Glutathione export via ABC system (cytoplasm to periplasm), encoded by cydC [b0886] and cydD [b0887].
- ATP [cytosol] + H2O [cytosol] + Reduced glutathione [periplasm] -> ADP [cytosol] + Reduced glutathione [cytosol] + H+ [cytosol] + Phosphate [cytosol]. Reduced glutathione via ABC system (periplasm), encoded by gsiA [b0829] and gsiB [b0830] and gsiC [b0831] and gsiD [b0832].
- H+ [cytosol] + Indole [cytosol] -> H+ [periplasm] + Indole [periplasm]. Indole transport via proton symport, irreversible (periplasm), encoded by (acrE [b3265] and acrF [b3266]) and tolC [b3035].
- H+ [periplasm] + Indole [periplasm] <-> H+ [cytosol] + Indole [cytosol]. Indole transport via proton symport, reversible (periplasm), encoded by mtr [b3161].
- Lactose [cytosol] + H+ [periplasm] -> H+ [cytosol] + Lactose [periplasm]. Lactose transport via proton aniport (periplasm), encoded by setB [b2170] or setA [b0070] or ydeA [b1528].
- H+ [periplasm] + Lactose [periplasm] <-> H+ [cytosol] + Lactose [cytosol]. Lactose transport via proton symport (periplasm), encoded by lacY [b0343].
- H+ [periplasm] + Melibiose [periplasm] -> H+ [cytosol] + Melibiose [cytosol]. Melibiose transport in via symport (periplasm), encoded by melB [b4120].
- Melibiose [cytosol] + H+ [periplasm] -> H+ [cytosol] + Melibiose [periplasm]. Melibiose transport in via antiport (periplasm), encoded by ydeA [b1528].
- ATP [cytosol] + H2O [cytosol] + Spermidine [periplasm] -> ADP [cytosol] + H+ [cytosol] + Phosphate [cytosol] + Spermidine [cytosol]. Spermidine transport via ABC system (periplasm) (EC 3.6.3.31), encoded by (potA [b1126] and potB [b1125] and potC [b1124] and potD [b1123]) or (ydcS [b1440] and ydcT [b1441] and ydcU [b1442] and ydcV [b1443]).
- Spermidine [cytosol] + H+ [periplasm] -> H+ [cytosol] + Spermidine [periplasm]. Spermidine transport out via proton antiport (periplasm), encoded by mdtI [b1599] and mdtJ [b1600].
- ATP [cytosol] + H2O [cytosol] + L-Threonine [periplasm] -> ADP [cytosol] + H+ [cytosol] + Phosphate [cytosol] + L-Threonine [cytosol]. L-threonine transport via ABC system (periplasm), encoded by livF [b3454] and livG [b3455] and livH [b3457] and livJ [b3460] and livM [b3456].
- L-Threonine [cytosol] + H+ [periplasm] -> H+ [cytosol] + L-Threonine [periplasm]. L-threonine efflux transport via proton antiport (periplasm), encoded by rhtA [b0813] or rhtC [b3823].
- H+ [periplasm] + L-Threonine [periplasm] <-> H+ [cytosol] + L-Threonine [cytosol]. L-threonine reversible transport via proton symport (periplasm), encoded by tdcC [b3116].
- Sodium [periplasm] + L-Threonine [periplasm] -> Sodium [cytosol] + L-Threonine [cytosol]. L-threonine  via sodium symport (periplasm), encoded by sstT [b3089].